One subsystem of GCF_001421965 (apachecolab/GEM-Generation-Pipeline), a genome-scale metabolic model of an organism or community that the file does not name: 14 reactions and 10 genes.
The model file names no subsystems; reactions are grouped by the subsystem or pathway that their identifiers have in BiGG, VMH, KEGG or MetaCyc, so a group may be only a fragment of its pathway.

reaction | equation | compartment | EC | gene rule | PMID
Dihydroxy acid dehydratase  2 3 dihydroxy 3 methylpentanoate | (R)-2,3-Dihydroxy-3-methylpentanoate → R 2 Oxo 3 methylpentanoate + H2O | cytosol | - | - | -
Isoleucine dehydrogenase | H2O + L-Isoleucine + NAD+ ⇌ R 2 Oxo 3 methylpentanoate + H+ + NADH + Ammonium | cytosol | 1.4.1.20, 1.4.1.9 | WP_055994595.1 | -
3 hydroxyisobutyrate dehydrogenase | 3-Hydroxy-2-methylpropanoate + NAD+ → 2-Methyl-3-oxopropanoate + H+ + NADH | cytosol | - | WP_055995614.1 or WP_056003464.1 | -
Imidazole glycerol 3 phosphate synthase | L-Glutamine + 5-[(5-phospho-1-deoxyribulos-1-ylamino)methylideneamino]-1-(5-phosphoribosyl)imidazole-4-carboxamide → 5-Amino-1-(5-Phospho-D-ribosyl)imidazole-4-carboxamide + D-erythro-1-(Imidazol-4-yl)glycerol 3-phosphate + L-Glutamate + H+ | cytosol | 2.4.2.-, 4.1.3.- | WP_056003131.1 | -
Histidinol phosphate transaminase | L-Glutamate + 3-(Imidazol-4-yl)-2-oxopropyl phosphate ⇌ 2-Oxoglutarate + L-Histidinol phosphate | cytosol | 2.6.1.9 | WP_056000946.1 or WP_056003131.1 | -
Imidazolonepropionase | 4-Imidazolone-5-propanoate + H2O → N-Formimidoyl-L-glutamate | cytosol | 3.5.2.7 | WP_082449942.1 | -
Ornithine carbamoyltransferase | Carbamoyl phosphate + L Ornithine ⇌ L-Citrulline + H+ + Phosphate | cytosol | 2.1.3.3 | WP_056000005.1 | -
Phosphoribosyl AMP cyclohydrolase | H2O + 1-(5-Phosphoribosyl)-AMP → 1-(5-Phosphoribosyl)-5-[(5-phosphoribosylamino)methylideneamino]imidazole-4-carboxamide | cytosol | 3.5.4.19 | WP_055999477.1 | -
5 deoxyribos 5 ylhomocysteinase | H2O + S-Ribosyl-L-homocysteine → L-Homocysteine + D-Ribose | cytosol | 4.4.1.21 | - | -
O succinylhomoserine lyase  methanethiol | Methanethiol + O-Succinyl-L-homoserine → H+ + L-Methionine + Succinate | cytosol | 4.2.99.9 | - | -
L methionine R oxide  H2O2 | Hydrogen peroxide + L-Methionine → H2O + L methionine R oxide | cytosol | - | WP_056000854.1 | -
L methionine R oxide reductase  trdrd | L methionine R oxide + Reduced thioredoxin → H2O + L-Methionine + Oxidized thioredoxin | cytosol | - | WP_056000854.1 | -
L methionine S oxide reductase  H2O2 | Hydrogen peroxide + L-Methionine → H2O + L Methionine S oxide | cytosol | - | WP_055998928.1 | -
L methionine S oxide reductase  trdrd | L Methionine S oxide + Reduced thioredoxin → H2O + L-Methionine + Oxidized thioredoxin | cytosol | 1.8.4.13, 1.8.4.14 | WP_055998928.1 or WP_056000854.1 | -

Subsystem: Amino acids and related molecules